# Biosynthesis of secondary metabolites - Fischerella sp. NIES-3754 (part 2 of 3)
KEGG pathway fis01110
Organism: Fischerella sp. NIES-3754 (Prokaryotes > Bacteria > Cyanobacteriota > Fischerella)
Derived from the reference map by orthology, which does not show that the pathway is active here.

[Histidine biosynthesis, PRPP => histidine (module M00026, partly present)]
4. 5-(5-Phospho-D-ribosylaminoformimino)-1-(5-phosphoribosyl)-imidazole-4-carboxamide <=> N-(5'-Phospho-D-1'-ribulosylformimino)-5-amino-1-(5''-phospho-D-ribosyl)-4-imidazolecarboxamide (R04640, EC 5.3.1.16). Catalysed by phosphoribosylformimino-5-aminoimidazole carboxamide ribotide isomerase: FIS3754_21270.
5. N-(5'-Phospho-D-1'-ribulosylformimino)-5-amino-1-(5''-phospho-D-ribosyl)-4-imidazolecarboxamide <=> D-erythro-1-(Imidazol-4-yl)glycerol 3-phosphate. N-(5'-Phospho-D-1'-ribulosylformimino)-5-amino-1-(5''-phospho-D-ribosyl)-4-imidazolecarboxamide + L-Glutamine <=> D-erythro-1-(Imidazol-4-yl)glycerol 3-phosphate + 1-(5'-Phosphoribosyl)-5-amino-4-imidazolecarboxamide + L-Glutamate (R04558, EC 4.3.2.10). Catalysed by imidazole glycerol-phosphate synthase subunit HisF: FIS3754_41370; imidazole glycerol-phosphate synthase subunit HisH: FIS3754_14260.
6. D-erythro-1-(Imidazol-4-yl)glycerol 3-phosphate <=> 3-(Imidazol-4-yl)-2-oxopropyl phosphate. D-erythro-1-(Imidazol-4-yl)glycerol 3-phosphate <=> 3-(Imidazol-4-yl)-2-oxopropyl phosphate + H2O (R03457, EC 4.2.1.19). Catalysed by imidazoleglycerol-phosphate dehydratase: FIS3754_47770.
7. 3-(Imidazol-4-yl)-2-oxopropyl phosphate <=> L-Histidinol phosphate. L-Histidinol phosphate + 2-Oxoglutarate <=> 3-(Imidazol-4-yl)-2-oxopropyl phosphate + L-Glutamate (R03243, EC 2.6.1.9). Catalysed by histidinol-phosphate aminotransferase: FIS3754_06120.
8. L-Histidinol phosphate <=> L-Histidinol. Reaction R03013. No gene is listed for this step.
9. L-Histidinol <=> L-Histidinal. L-Histidinol + NAD+ <=> L-Histidinal + NADH + H+ (R03012, EC 1.1.1.23). Catalysed by histidinol dehydrogenase: FIS3754_33420, FIS3754_35650.
10. L-Histidinal <=> L-Histidine. L-Histidinal + H2O + NAD+ <=> L-Histidine + NADH + H+ (R01163, EC 1.1.1.23). Catalysed by histidinol dehydrogenase: FIS3754_33420, FIS3754_35650.

[Riboflavin biosynthesis, plants and bacteria, GTP => riboflavin/FMN/FAD (module M00125, partly present)]
1. GTP <=> 2,5-Diamino-6-(5-phospho-D-ribosylamino)pyrimidin-4(3H)-one. GTP + 4 H2O <=> Formate + 2,5-Diamino-6-(5-phospho-D-ribosylamino)pyrimidin-4(3H)-one + 2 Orthophosphate (R00425, EC 3.5.4.25). Catalysed by 3,4-dihydroxy 2-butanone 4-phosphate synthase / GTP cyclohydrolase II: FIS3754_19950.
2. 2,5-Diamino-6-(5-phospho-D-ribosylamino)pyrimidin-4(3H)-one <=> 5-Amino-6-(5'-phosphoribosylamino)uracil. 2,5-Diamino-6-(5-phospho-D-ribosylamino)pyrimidin-4(3H)-one + H2O <=> 5-Amino-6-(5'-phosphoribosylamino)uracil + Ammonia (R03459, EC 3.5.4.26). Catalysed by diaminohydroxyphosphoribosylaminopyrimidine deaminase / 5-amino-6-(5-phosphoribosylamino)uracil reductase: FIS3754_13970.
3. 5-Amino-6-(5'-phosphoribosylamino)uracil <=> 5-Amino-6-(5'-phospho-D-ribitylamino)uracil. 5-Amino-6-(5'-phospho-D-ribitylamino)uracil + NADP+ <=> 5-Amino-6-(5'-phosphoribosylamino)uracil + NADPH + H+ (R03458, EC 1.1.1.193). Catalysed by diaminohydroxyphosphoribosylaminopyrimidine deaminase / 5-amino-6-(5-phosphoribosylamino)uracil reductase: FIS3754_13970.
4. 5-Amino-6-(5'-phospho-D-ribitylamino)uracil <=> 5-Amino-6-(1-D-ribitylamino)uracil. Reaction R07280. No gene is listed for this step.
5. New starting compound: D-Ribulose 5-phosphate <=> L-3,4-Dihydroxybutan-2-one 4-phosphate. D-Ribulose 5-phosphate <=> L-3,4-Dihydroxybutan-2-one 4-phosphate + Formate (R07281, EC 4.1.99.12). Catalysed by 3,4-dihydroxy 2-butanone 4-phosphate synthase / GTP cyclohydrolase II: FIS3754_19950.
6. 5-Amino-6-(1-D-ribitylamino)uracil + L-3,4-Dihydroxybutan-2-one 4-phosphate <=> 6,7-Dimethyl-8-(D-ribityl)lumazine. 5-Amino-6-(1-D-ribitylamino)uracil + L-3,4-Dihydroxybutan-2-one 4-phosphate <=> 6,7-Dimethyl-8-(D-ribityl)lumazine + 2 H2O + Orthophosphate (R04457, EC 2.5.1.78). Catalysed by 6,7-dimethyl-8-ribityllumazine synthase: FIS3754_46720.
7. 6,7-Dimethyl-8-(D-ribityl)lumazine <=> Riboflavin. 2 6,7-Dimethyl-8-(D-ribityl)lumazine <=> Riboflavin + 5-Amino-6-(1-D-ribitylamino)uracil (R00066, EC 2.5.1.9). Catalysed by riboflavin synthase: FIS3754_40700.
8. Riboflavin <=> FMN. ATP + Riboflavin <=> ADP + FMN (R00549, EC 2.7.1.26). Catalysed by riboflavin kinase / FMN adenylyltransferase: FIS3754_47220.
9. FMN <=> FAD. ATP + FMN <=> Diphosphate + FAD (R00161, EC 2.7.7.2). Catalysed by riboflavin kinase / FMN adenylyltransferase: FIS3754_47220.

[Photorespiration (module M00532, partly present)]
1. D-Ribulose 1,5-bisphosphate <=> 2-Phosphoglycolate + 3-Phospho-D-glycerate. D-Ribulose 1,5-bisphosphate + Oxygen <=> 3-Phospho-D-glycerate + 2-Phosphoglycolate (R03140, EC 4.1.1.39). Catalysed by ribulose-bisphosphate carboxylase large chain: FIS3754_41300; ribulose-bisphosphate carboxylase small chain: FIS3754_41320.
2. 2-Phosphoglycolate <=> Glycolate. 2-Phosphoglycolate + H2O <=> Glycolate + Orthophosphate (R01334, EC 3.1.3.18). Catalysed by phosphoglycolate phosphatase: FIS3754_40110, FIS3754_48080.
3. Glycolate + Oxygen <=> Glyoxylate + Hydrogen peroxide (R00475, EC 1.1.3.15). Catalysed by glycolate dehydrogenase FAD-linked subunit: FIS3754_31700; glycolate dehydrogenase FAD-binding subunit: FIS3754_38910; glycolate dehydrogenase iron-sulfur subunit: FIS3754_38920.
4. Hydrogen peroxide <=> Oxygen. Reaction R00009. No gene is listed for this step.
5. From the product of step 3: Glyoxylate + L-Glutamate <=> 2-Oxoglutarate + Glycine. Glycine + 2-Oxoglutarate <=> Glyoxylate + L-Glutamate (R00372, EC 2.6.1.44). Catalysed by alanine-glyoxylate transaminase / serine-glyoxylate transaminase / serine-pyruvate transaminase: FIS3754_46570.
Alternative to step 5: Glyoxylate => Glycine. L-Alanine + Glyoxylate <=> Pyruvate + Glycine (R00369, EC 2.6.1.44). Catalysed by alanine-glyoxylate transaminase / serine-glyoxylate transaminase / serine-pyruvate transaminase: FIS3754_46570.
6. Glycine <=> L-Serine. 5,10-Methylenetetrahydrofolate + Glycine + H2O <=> Tetrahydrofolate + L-Serine (R00945, EC 2.1.2.1). Catalysed by glycine hydroxymethyltransferase: FIS3754_29320.
7. L-Serine + Glyoxylate <=> Hydroxypyruvate + Glycine (R00588, EC 2.6.1.45). Catalysed by alanine-glyoxylate transaminase / serine-glyoxylate transaminase / serine-pyruvate transaminase: FIS3754_46570.
8. Hydroxypyruvate <=> D-Glycerate. Reaction R01388 or R01392. No gene is listed for this step.
9. D-Glycerate <=> 3-Phospho-D-glycerate. ATP + D-Glycerate <=> ADP + 3-Phospho-D-glycerate (R01514, EC 2.7.1.31). Catalysed by D-glycerate 3-kinase: FIS3754_47300.
10. From the product of step 7: Glycine <=> Ammonia. Glycine + Tetrahydrofolate + NAD+ <=> 5,10-Methylenetetrahydrofolate + Ammonia + CO2 + NADH + H+ (R01221, EC 1.4.1.27). Catalysed by glycine cleavage system P protein (glycine dehydrogenase): FIS3754_07860; dihydrolipoyl dehydrogenase: FIS3754_32060; glycine cleavage system T protein (aminomethyltransferase): FIS3754_07840; glycine cleavage system H protein: FIS3754_07850.

[Shikimate pathway, phosphoenolpyruvate + erythrose-4P => chorismate (module M00022, partly present)]
1. Phosphoenolpyruvate + D-Erythrose 4-phosphate <=> 2-Dehydro-3-deoxy-D-arabino-heptonate 7-phosphate. Phosphoenolpyruvate + D-Erythrose 4-phosphate + H2O <=> 2-Dehydro-3-deoxy-D-arabino-heptonate 7-phosphate + Orthophosphate (R01826, EC 2.5.1.54). Catalysed by 3-deoxy-7-phosphoheptulonate synthase: FIS3754_49440, FIS3754_50070.
2. 2-Dehydro-3-deoxy-D-arabino-heptonate 7-phosphate <=> 3-Dehydroquinate. 2-Dehydro-3-deoxy-D-arabino-heptonate 7-phosphate <=> 3-Dehydroquinate + Orthophosphate (R03083, EC 4.2.3.4). Catalysed by 3-dehydroquinate synthase: FIS3754_29660.
3. 3-Dehydroquinate <=> 3-Dehydroshikimate. 3-Dehydroquinate <=> 3-Dehydroshikimate + H2O (R03084, EC 4.2.1.10). Catalysed by 3-dehydroquinate dehydratase II: FIS3754_24080.
4. 3-Dehydroshikimate <=> Shikimate. Reaction R02413. No gene is listed for this step.
5. Shikimate <=> Shikimate 3-phosphate. ATP + Shikimate <=> ADP + Shikimate 3-phosphate (R02412, EC 2.7.1.71). Catalysed by shikimate kinase: FIS3754_33030.
6. Shikimate 3-phosphate <=> 5-O-(1-Carboxyvinyl)-3-phosphoshikimate. Phosphoenolpyruvate + Shikimate 3-phosphate <=> Orthophosphate + 5-O-(1-Carboxyvinyl)-3-phosphoshikimate (R03460, EC 2.5.1.19). Catalysed by 3-phosphoshikimate 1-carboxyvinyltransferase: FIS3754_08480.
7. 5-O-(1-Carboxyvinyl)-3-phosphoshikimate <=> Chorismate. 5-O-(1-Carboxyvinyl)-3-phosphoshikimate <=> Chorismate + Orthophosphate (R01714, EC 4.2.3.5). Catalysed by chorismate synthase: FIS3754_32710.

[Glyoxylate cycle (module M00012, partly present)]
1. Acetyl-CoA + Oxaloacetate <=> Citrate. Citrate + CoA <=> Acetyl-CoA + H2O + Oxaloacetate (R00351, EC 2.3.3.5). Catalysed by 2-methylcitrate synthase: FIS3754_29900.
2. Citrate <=> cis-Aconitate. Citrate <=> cis-Aconitate + H2O (R01325, EC 4.2.1.3). Catalysed by aconitate hydratase 2 / 2-methylisocitrate dehydratase: FIS3754_31790.
3. cis-Aconitate <=> Isocitrate. Isocitrate <=> cis-Aconitate + H2O (R01900, EC 4.2.1.3). Catalysed by aconitate hydratase 2 / 2-methylisocitrate dehydratase: FIS3754_31790.
4. Isocitrate <=> Glyoxylate. Reaction R00479. No gene is listed for this step.
5. Acetyl-CoA + Glyoxylate => (S)-Malate. Reaction R00472 or R00473 then R10612. No gene is listed for this step.
6. (S)-Malate <=> Oxaloacetate. (S)-Malate + NAD+ <=> Oxaloacetate + NADH + H+ (R00342, EC 1.1.1.37). Catalysed by malate dehydrogenase: FIS3754_09590.

[Pantothenate biosynthesis, valine/L-aspartate => pantothenate (module M00119, partly present)]
1. L-Valine <=> 3-Methyl-2-oxobutanoic acid. Reaction R01214 (FIS3754_44330), as in step 5 of module M00019.
2. 3-Methyl-2-oxobutanoic acid <=> 2-Dehydropantoate. 5,10-Methylenetetrahydrofolate + 3-Methyl-2-oxobutanoic acid + H2O <=> Tetrahydrofolate + 2-Dehydropantoate (R01226, EC 2.1.2.11). Catalysed by 3-methyl-2-oxobutanoate hydroxymethyltransferase: FIS3754_41280.
3. 2-Dehydropantoate <=> (R)-Pantoate. Reaction R02472. No gene is listed for this step.
4. New starting compound: L-Aspartate <=> beta-Alanine. L-Aspartate <=> beta-Alanine + CO2 (R00489, EC 4.1.1.11, 4.1.1.15). Catalysed by aspartate 1-decarboxylase: FIS3754_25760; glutamate decarboxylase: FIS3754_18920.
5. (R)-Pantoate + beta-Alanine <=> Pantothenate. ATP + (R)-Pantoate + beta-Alanine <=> AMP + Diphosphate + Pantothenate (R02473, EC 6.3.2.1). Catalysed by pantoate ligase / CMP/dCMP kinase: FIS3754_39500.

[Phenylalanine biosynthesis, chorismate => phenylpyruvate => phenylalanine (module M00024, partly present)]
1. Chorismate <=> Prephenate (R01715, EC 5.4.99.5). Catalysed by chorismate mutase: FIS3754_34060.
2. Prephenate <=> Phenylpyruvate. Prephenate <=> Phenylpyruvate + H2O + CO2 (R01373, EC 4.2.1.51). Catalysed by prephenate dehydratase: FIS3754_02060.
3. Phenylpyruvate <=> L-Phenylalanine. L-Phenylalanine + 2-Oxoglutarate <=> Phenylpyruvate + L-Glutamate (R00694, EC 2.6.1.1, 2.6.1.9). Catalysed by aspartate aminotransferase: FIS3754_30200; histidinol-phosphate aminotransferase: FIS3754_06120.

[Further reactions]
trans,trans-Farnesyl diphosphate <=> Presqualene diphosphate. 2 trans,trans-Farnesyl diphosphate <=> Diphosphate + Presqualene diphosphate (R00702, EC 2.5.1.21). Catalysed by farnesyl-diphosphate farnesyltransferase: FIS3754_26870.
Presqualene diphosphate <=> Squalene. Presqualene diphosphate + NADPH + H+ <=> Diphosphate + Squalene + NADP+ (R02872, EC 2.5.1.21). Catalysed by farnesyl-diphosphate farnesyltransferase: FIS3754_26870.
3-Oxo-OPC8-CoA <=> OPC6-CoA. OPC6-CoA + Acetyl-CoA <=> CoA + 3-Oxo-OPC8-CoA (R07891, EC 2.3.1.16). Catalysed by acetyl-CoA acyltransferase: FIS3754_17660.
3-Oxo-OPC6-CoA <=> OPC4-CoA. OPC4-CoA + Acetyl-CoA <=> CoA + 3-Oxo-OPC6-CoA (R07895, EC 2.3.1.16). Catalysed by acetyl-CoA acyltransferase: FIS3754_17660.
3-Oxo-OPC4-CoA <=> (+)-7-Isojasmonic acid CoA. (+)-7-Isojasmonic acid CoA + Acetyl-CoA <=> CoA + 3-Oxo-OPC4-CoA (R07899, EC 2.3.1.16). Catalysed by acetyl-CoA acyltransferase: FIS3754_17660.
Acetyl-CoA <=> Acetoacetyl-CoA. 2 Acetyl-CoA <=> CoA + Acetoacetyl-CoA (R00238, EC 2.3.1.16). Catalysed by acetyl-CoA acyltransferase: FIS3754_17660.
trans-Anhydromevalonate 5-phosphate <=> Isopentenyl phosphate. trans-Anhydromevalonate 5-phosphate <=> Isopentenyl phosphate + CO2 (R12895, EC 4.1.1.126). Catalysed by flavin prenyltransferase: FIS3754_39320.
(5S,6S)-6-Amino-5-hydroxycyclohexa-1,3-diene-1-carboxylate <=> (1R,6S)-6-Amino-5-oxocyclohex-2-ene-1-carboxylate (R09707, EC 5.3.3.17). Catalysed by trans-2,3-dihydro-3-hydroxyanthranilate isomerase: FIS3754_40460.
Chorismate <=> 4-Hydroxybenzoate. 4-Hydroxybenzoate + Pyruvate <=> Chorismate (R01302, EC 4.1.3.40). Catalysed by chorismate lyase: FIS3754_44360.
4-Hydroxybenzoate + all-trans-Polyprenyl diphosphate <=> 4-Hydroxy-3-polyprenylbenzoate. all-trans-Polyprenyl diphosphate + 4-Hydroxybenzoate <=> 4-Hydroxy-3-polyprenylbenzoate + Diphosphate (R05000, EC 2.5.1.39). Catalysed by 4-hydroxybenzoate polyprenyltransferase: FIS3754_27700.
4-Hydroxy-3-polyprenylbenzoate <=> 2-Polyprenylphenol. 2-Polyprenylphenol + CO2 <=> 4-Hydroxy-3-polyprenylbenzoate (R04985, EC 4.1.1.98). Catalysed by 4-hydroxy-3-polyprenylbenzoate decarboxylase: FIS3754_12920; flavin prenyltransferase: FIS3754_39320.
2-Polyprenyl-6-methoxyphenol <=> 2-Methoxy-6-all-trans-polyprenyl-1,4-benzoquinol. 2-Polyprenyl-6-methoxyphenol + Oxygen <=> 2-Methoxy-6-all-trans-polyprenyl-1,4-benzoquinol + H2O (R12658, EC 1.14.13.-). Catalysed by 2-octaprenyl-6-methoxyphenol hydroxylase: FIS3754_48590.
D-Fructose 6-phosphate <=> D-Mannose 6-phosphate. D-Mannose 6-phosphate <=> D-Fructose 6-phosphate (R00772, EC 5.3.1.8). Catalysed by mannose-6-phosphate isomerase: FIS3754_01980, FIS3754_35300.
D-Mannose 6-phosphate <=> D-Mannose 1-phosphate (R01818, EC 5.4.2.8). Catalysed by mannose-1-phosphate guanylyltransferase / phosphomannomutase: FIS3754_27460.
D-Mannose 1-phosphate <=> GDP-mannose. GTP + D-Mannose 1-phosphate <=> Diphosphate + GDP-mannose (R00885, EC 2.7.7.13). Catalysed by mannose-1-phosphate guanylyltransferase: FIS3754_34260; mannose-1-phosphate guanylyltransferase: FIS3754_26340; mannose-1-phosphate guanylyltransferase / phosphomannomutase: FIS3754_27460.
Uroporphyrinogen III <=> Precorrin 2. 2 S-Adenosyl-L-methionine + Uroporphyrinogen III <=> 2 S-Adenosyl-L-homocysteine + Precorrin 2 (R03194, EC 2.1.1.107). Catalysed by uroporphyrin-III C-methyltransferase: FIS3754_01220, FIS3754_26440.
Anthraniloyl-CoA <=> 2-Methylquinolin-4-ol. Anthraniloyl-CoA + 2 Malonyl-CoA <=> 2-Methylquinolin-4-ol + 3 CO2 + 3 CoA (R12049, EC 2.3.1.-). Catalysed by acyl carrier protein: FIS3754_04810, FIS3754_16120.
Indoleglycerol phosphate <=> Indole. Indoleglycerol phosphate <=> Indole + D-Glyceraldehyde 3-phosphate (R02340, EC 4.2.1.20). Catalysed by tryptophan synthase alpha chain: FIS3754_28230; tryptophan synthase beta chain: FIS3754_38480.
L-Methionine <=> S-Adenosyl-L-methionine. Orthophosphate + Diphosphate + S-Adenosyl-L-methionine <=> ATP + L-Methionine + H2O (R00177, EC 2.5.1.6). Catalysed by S-adenosylmethionine synthetase: FIS3754_01760, FIS3754_45420.
L-4-Hydroxyphenylglycine + L-Arginine + L-Serine <=> Nocardicin G. 5 ATP + 3 L-4-Hydroxyphenylglycine + L-Arginine + L-Serine + H2O <=> 5 AMP + 5 Diphosphate + Nocardicin G + L-4-Hydroxyphenylglycyl-L-arginine (R10880). Catalysed by MbtH protein: FIS3754_19030.
L-Arogenate <=> L-Tyrosine. L-Arogenate + NADP+ <=> L-Tyrosine + CO2 + NADPH + H+ (R00733, EC 1.3.1.78). Catalysed by arogenate dehydrogenase (NADP+): FIS3754_49490.
L-Arogenate <=> L-Phenylalanine. L-Arogenate <=> L-Phenylalanine + H2O + CO2 (R00691, EC 4.2.1.51). Catalysed by prephenate dehydratase: FIS3754_02060.
2-Methyl-6-solanyl-1,4-benzoquinol <=> Plastoquinol-9. S-Adenosyl-L-methionine + 2-Methyl-6-solanyl-1,4-benzoquinol <=> S-Adenosyl-L-homocysteine + Plastoquinol-9 (R10709, EC 2.1.1.295). Catalysed by MPBQ/MSBQ methyltransferase: FIS3754_43390.
L-Histidine => Hercynine. L-Histidine + 3 S-Adenosyl-L-methionine + H+ <=> Hercynine + 3 S-Adenosyl-L-homocysteine (R01169, EC 2.1.1.44). Catalysed by L-histidine Nalpha-methyltransferase: FIS3754_37670.
trans,trans-Farnesyl diphosphate <=> di-trans,poly-cis-Undecaprenyl diphosphate. trans,trans-Farnesyl diphosphate + 8 Isopentenyl diphosphate <=> di-trans,poly-cis-Undecaprenyl diphosphate + 8 Diphosphate (R06447, EC 2.5.1.31). Catalysed by undecaprenyl diphosphate synthase: FIS3754_07520.
Acyl-carrier protein + Malonyl-CoA <=> Malonyl-[acyl-carrier protein]. Malonyl-CoA + Acyl-carrier protein <=> CoA + Malonyl-[acyl-carrier protein] (R01626, EC 2.3.1.39). Catalysed by [acyl-carrier-protein] S-malonyltransferase: FIS3754_30840.
Acetyl-CoA <=> Malonyl-CoA. ATP + Acetyl-CoA + HCO3- <=> ADP + Orthophosphate + Malonyl-CoA (R00742, EC 6.4.1.2). Catalysed by acetyl-CoA carboxylase, biotin carboxylase subunit: FIS3754_20060; acetyl-CoA carboxylase carboxyl transferase subunit alpha: FIS3754_06330; acetyl-CoA carboxylase carboxyl transferase subunit beta: FIS3754_34690; acetyl-CoA carboxylase biotin carboxyl carrier protein: FIS3754_17310.
Acetaldehyde <=> Acetate. Acetaldehyde + NAD+ + H2O <=> Acetate + NADH + H+ (R00710, EC 1.2.1.3). Catalysed by aldehyde dehydrogenase (NAD+): FIS3754_13750.
Acetate <=> Acetyl-CoA. ATP + Acetate + CoA <=> AMP + Diphosphate + Acetyl-CoA (R00235, EC 6.2.1.1). Catalysed by acetyl-CoA synthetase: FIS3754_32120.
Propanoyl-CoA + Acetyl-CoA <=> 2-Methylacetoacetyl-CoA. Propanoyl-CoA + Acetyl-CoA <=> CoA + 2-Methylacetoacetyl-CoA (R00927, EC 2.3.1.16). Catalysed by acetyl-CoA acyltransferase: FIS3754_17660.
Malonyl-CoA <=> Dodecanoyl-[acyl-carrier protein]. Malonyl-CoA + Acetyl-CoA <=> Dodecanoyl-[acyl-carrier protein] (R11671). Catalysed by 3-oxoacyl-[acyl-carrier protein] reductase: FIS3754_13900; enoyl-[acyl-carrier protein] reductase I: FIS3754_47780; [acyl-carrier-protein] S-malonyltransferase: FIS3754_30840.
L-Aspartate <=> Oxaloacetate. L-Aspartate + 2-Oxoglutarate <=> Oxaloacetate + L-Glutamate (R00355, EC 2.6.1.1). Catalysed by aspartate aminotransferase: FIS3754_30200.
Phosphoenolpyruvate + Glycerone <=> Pyruvate + Glycerone phosphate (R01012, EC 2.7.1.121). Catalysed by phosphoenolpyruvate---glycerone phosphotransferase subunit DhaK: FIS3754_22550.
Pyruvate <=> Phosphoenolpyruvate. ATP + Pyruvate + H2O <=> AMP + Phosphoenolpyruvate + Orthophosphate (R00199, EC 2.7.9.2). Catalysed by pyruvate, water dikinase: FIS3754_20190, FIS3754_37050, FIS3754_49600.
Pyruvate <=> Phosphoenolpyruvate. ATP + Pyruvate <=> ADP + Phosphoenolpyruvate (R00200, EC 2.7.1.40). Catalysed by pyruvate kinase: FIS3754_34020.
Pyruvate <=> Acetyl-CoA. Pyruvate + CoA + NAD+ <=> Acetyl-CoA + CO2 + NADH + H+ (R00209, EC 1.2.1.104). Catalysed by pyruvate dehydrogenase E1 component subunit alpha: FIS3754_38960; pyruvate dehydrogenase E1 component subunit beta: FIS3754_15150; dihydrolipoyl dehydrogenase: FIS3754_32060; pyruvate dehydrogenase E2 component (dihydrolipoyllysine-residue acetyltransferase): FIS3754_38240.
Pyruvate <=> Acetyl-CoA. 2 Reduced ferredoxin + Acetyl-CoA + CO2 + 2 H+ <=> 2 Oxidized ferredoxin + Pyruvate + CoA (R01196, EC 1.2.7.1). Catalysed by pyruvate-ferredoxin/flavodoxin oxidoreductase: FIS3754_23450, FIS3754_27370.
4-Coumarate <=> 4-Hydroxystyrene. 4-Coumarate <=> 4-Hydroxystyrene + CO2 (R02952, EC 4.1.1.102). Catalysed by flavin prenyltransferase: FIS3754_39320.
L-Tyrosine <=> 3-(4-Hydroxyphenyl)pyruvate. L-Tyrosine + 2-Oxoglutarate <=> 3-(4-Hydroxyphenyl)pyruvate + L-Glutamate (R00734, EC 2.6.1.1, 2.6.1.9). Catalysed by aspartate aminotransferase: FIS3754_30200; histidinol-phosphate aminotransferase: FIS3754_06120.
Geranylgeranyl diphosphate <=> Phytyl diphosphate. Geranylgeranyl diphosphate + 3 H+ + 3 NADPH <=> Phytyl diphosphate + 3 NADP+ (R02063, EC 1.3.1.83). Catalysed by geranylgeranyl diphosphate/geranylgeranyl-bacteriochlorophyllide a reductase: FIS3754_07060.
Geranylgeranyl diphosphate <=> all-trans-Nonaprenyl diphosphate. Geranylgeranyl diphosphate + 5 Isopentenyl diphosphate <=> all-trans-Nonaprenyl diphosphate + 5 Diphosphate (R09251, EC 2.5.1.85). Catalysed by all-trans-nonaprenyl-diphosphate synthase: FIS3754_14160.
Dimethylallyl diphosphate <=> tRNA containing 6-isopentenyladenosine. Dimethylallyl diphosphate + tRNA adenine <=> Diphosphate + tRNA containing 6-isopentenyladenosine (R01122, EC 2.5.1.75). Catalysed by tRNA dimethylallyltransferase: FIS3754_31660.
Dimethylallyl diphosphate <=> 1-Hydroxy-2-methyl-2-butenyl 4-diphosphate. Dimethylallyl diphosphate + 2 Oxidized ferredoxin + H2O <=> 1-Hydroxy-2-methyl-2-butenyl 4-diphosphate + 2 Reduced ferredoxin + 2 H+ (R08210, EC 1.17.7.4). Catalysed by 4-hydroxy-3-methylbut-2-en-1-yl diphosphate reductase: FIS3754_45350.
L-Histidine <=> Histamine. L-Histidine <=> Histamine + CO2 (R01167, EC 4.1.1.22). Catalysed by histidine decarboxylase: FIS3754_44630.
2-Oxoglutarate <=> Succinyl-CoA. 2-Oxoglutarate + CoA + NAD+ <=> Succinyl-CoA + CO2 + NADH + H+ (R08549, EC 1.2.1.105). Catalysed by dihydrolipoyl dehydrogenase: FIS3754_32060.
L-Glutamate <=> L-Glutamyl 5-phosphate. ATP + L-Glutamate <=> ADP + L-Glutamyl 5-phosphate (R00239, EC 2.7.2.11). Catalysed by glutamate 5-kinase: FIS3754_29350.
L-Glutamate <=> N-Acetyl-L-glutamate. Acetyl-CoA + L-Glutamate <=> CoA + N-Acetyl-L-glutamate (R00259, EC 2.3.1.1). Catalysed by amino-acid N-acetyltransferase: FIS3754_14340; glutamate N-acetyltransferase / amino-acid N-acetyltransferase: FIS3754_24980.
N-Acetyl-L-glutamate <=> N-Acetyl-L-glutamate 5-phosphate. ATP + N-Acetyl-L-glutamate <=> ADP + N-Acetyl-L-glutamate 5-phosphate (R02649, EC 2.7.2.8). Catalysed by acetylglutamate kinase: FIS3754_34170.
Uroporphyrinogen I <=> Coproporphyrinogen I. Uroporphyrinogen I <=> Coproporphyrinogen I + 4 CO2 (R04972, EC 4.1.1.37). Catalysed by uroporphyrinogen decarboxylase: FIS3754_08320.
Protoporphyrin <=> Magnesium protoporphyrin. ATP + Protoporphyrin + Magnesium cation + H2O <=> ADP + Orthophosphate + Magnesium protoporphyrin + 2 H+ (R03877, EC 6.6.1.1). Catalysed by magnesium chelatase subunit H: FIS3754_08970, FIS3754_28400; magnesium chelatase subunit D: FIS3754_08690; magnesium chelatase subunit I: FIS3754_18580.
Magnesium protoporphyrin <=> Magnesium protoporphyrin monomethyl ester. S-Adenosyl-L-methionine + Magnesium protoporphyrin <=> S-Adenosyl-L-homocysteine + Magnesium protoporphyrin monomethyl ester (R04237, EC 2.1.1.11). Catalysed by magnesium-protoporphyrin O-methyltransferase: FIS3754_45300.
Magnesium protoporphyrin monomethyl ester <=> 13(1)-Hydroxy-magnesium-protoporphyrin IX 13-monomethyl ester. Magnesium protoporphyrin monomethyl ester + NADPH + H+ + Oxygen <=> 13(1)-Hydroxy-magnesium-protoporphyrin IX 13-monomethyl ester + NADP+ + H2O (R06265, EC 1.14.13.81). Catalysed by magnesium-protoporphyrin IX monomethyl ester (oxidative) cyclase: FIS3754_05810, FIS3754_12410.
13(1)-Hydroxy-magnesium-protoporphyrin IX 13-monomethyl ester <=> 13(1)-Oxo-magnesium-protoporphyrin IX 13-monomethyl ester. 13(1)-Hydroxy-magnesium-protoporphyrin IX 13-monomethyl ester + NADPH + H+ + Oxygen <=> 13(1)-Oxo-magnesium-protoporphyrin IX 13-monomethyl ester + NADP+ + 2 H2O (R06266, EC 1.14.13.81). Catalysed by magnesium-protoporphyrin IX monomethyl ester (oxidative) cyclase: FIS3754_05810, FIS3754_12410.
13(1)-Oxo-magnesium-protoporphyrin IX 13-monomethyl ester <=> Divinylprotochlorophyllide. 13(1)-Oxo-magnesium-protoporphyrin IX 13-monomethyl ester + NADPH + H+ + Oxygen <=> Divinylprotochlorophyllide + NADP+ + 2 H2O (R06267, EC 1.14.13.81). Catalysed by magnesium-protoporphyrin IX monomethyl ester (oxidative) cyclase: FIS3754_05810, FIS3754_12410.
13(1)-Oxo-magnesium-protoporphyrin IX 13-monomethyl ester <=> Divinylprotochlorophyllide. 13(1)-Oxo-magnesium-protoporphyrin IX 13-monomethyl ester + S-Adenosyl-L-methionine <=> Divinylprotochlorophyllide + 5'-Deoxyadenosine + L-Methionine (R06270, EC 1.21.98.3). Catalysed by anaerobic magnesium-protoporphyrin IX monomethyl ester cyclase: FIS3754_46380.
13(1)-Hydroxy-magnesium-protoporphyrin IX 13-monomethyl ester <=> 13(1)-Oxo-magnesium-protoporphyrin IX 13-monomethyl ester. 13(1)-Hydroxy-magnesium-protoporphyrin IX 13-monomethyl ester + S-Adenosyl-L-methionine <=> 13(1)-Oxo-magnesium-protoporphyrin IX 13-monomethyl ester + 5'-Deoxyadenosine + L-Methionine (R06269, EC 1.21.98.3). Catalysed by anaerobic magnesium-protoporphyrin IX monomethyl ester cyclase: FIS3754_46380.
Magnesium protoporphyrin monomethyl ester <=> 13(1)-Hydroxy-magnesium-protoporphyrin IX 13-monomethyl ester. Magnesium protoporphyrin monomethyl ester + S-Adenosyl-L-methionine + H2O <=> 13(1)-Hydroxy-magnesium-protoporphyrin IX 13-monomethyl ester + 5'-Deoxyadenosine + L-Methionine (R06268, EC 1.21.98.3). Catalysed by anaerobic magnesium-protoporphyrin IX monomethyl ester cyclase: FIS3754_46380.
Biliverdin <=> (3Z)-Phycocyanobilin. Biliverdin + 4 Reduced ferredoxin <=> (3Z)-Phycocyanobilin + 4 Oxidized ferredoxin (R05817, EC 1.3.7.5). Catalysed by phycocyanobilin:ferredoxin oxidoreductase: FIS3754_15700.
Heme <=> Heme O. Heme + H2O + trans,trans-Farnesyl diphosphate <=> Heme O + Diphosphate (R07411, EC 2.5.1.141). Catalysed by heme o synthase: FIS3754_24590, FIS3754_26070.
Heme O <=> Heme A. Heme O + H2O + 2 Acceptor <=> Heme A + 2 Reduced acceptor (R07412, EC 1.17.99.9). Catalysed by heme a synthase: FIS3754_26080.
Heme <=> Biliverdin. Heme + 6 Reduced ferredoxin + 3 Oxygen + 6 H+ <=> Biliverdin + Fe2+ + CO + 6 Oxidized ferredoxin + 3 H2O (R11579, EC 1.14.15.20). Catalysed by heme oxygenase (biliverdin-producing, ferredoxin): FIS3754_05380, FIS3754_34340.
Heme <=> Biliverdin-IX-delta. Heme + 3 Reduced acceptor + 3 Oxygen <=> Biliverdin-IX-delta + CO + Fe2+ + 3 Acceptor + 3 H2O (R11816, EC 1.14.99.58). Catalysed by heme oxygenase (biliverdin-IX-beta and delta-forming): FIS3754_24720.
3-Phospho-D-glycerate <=> 3-Phospho-D-glyceroyl phosphate. ATP + 3-Phospho-D-glycerate <=> ADP + 3-Phospho-D-glyceroyl phosphate (R01512, EC 2.7.2.3). Catalysed by phosphoglycerate kinase: FIS3754_28300.
3-Phospho-D-glycerate <=> 3-Phosphonooxypyruvate. 3-Phospho-D-glycerate + NAD+ <=> 3-Phosphonooxypyruvate + NADH + H+ (R01513, EC 1.1.1.95). Catalysed by D-3-phosphoglycerate dehydrogenase / 2-oxoglutarate reductase: FIS3754_30990.
L-Serine <=> Pyruvate. L-Serine <=> Pyruvate + Ammonia (R00220, EC 4.3.1.19). Catalysed by threonine dehydratase: FIS3754_47760.
O-Phospho-L-serine <=> 3-Phosphonooxypyruvate. O-Phospho-L-serine + 2-Oxoglutarate <=> 3-Phosphonooxypyruvate + L-Glutamate (R04173, EC 2.6.1.52). Catalysed by phosphoserine aminotransferase: FIS3754_09240.
L-Homocysteine <=> L-Methionine. 5-Methyltetrahydrofolate + L-Homocysteine <=> Tetrahydrofolate + L-Methionine (R00946, EC 2.1.1.13). Catalysed by 5-methyltetrahydrofolate--homocysteine methyltransferase: FIS3754_26140.
2-(2'-Methylthio)ethylmalic acid <=> 3-(2'-Methylthio)ethylmalic acid (R08620, EC 4.2.1.170). Catalysed by 3-isopropylmalate/(R)-2-methylmalate dehydratase large subunit: FIS3754_41070.
